AGORA2 Enterococcus faecalis TX0309B: Beta-alanine metabolism
Organism: Enterococcus faecalis TX0309B
6 reactions and 12 genes.

reaction | equation | compartment | EC | gene rule | PMID
ABUTD: Aminobutyraldehyde Dehydrogenase | 4-Aminobutanal + Water + Nicotinamide adenine dinucleotide => 4-Aminobutanoate + 2 proton + Nicotinamide adenine dinucleotide - reduced | cytosol | 1.2.1.-, 1.2.1.19, 1.2.1.3 | (WP_002357511.1 or WP_002379222.1) or (HMPREF9507_RS08295 or WP_002381968.1) | -
ABUTR: 4-Aminobutyraldehyde:nad[c]+ oxidoreductase | 4-Aminobutanal + Water + Nicotinamide adenine dinucleotide phosphate <=> 4-Aminobutanoate + 2 proton + Nicotinamide adenine dinucleotide phosphate - reduced | cytosol | 1.2.1.3 | WP_002379222.1 or WP_002357511.1 | -
ASP1DC: Aspartate 1-Decarboxylase | L-aspartate + proton => beta-alanine + Carbon dioxide | cytosol | 4.1.1.11, 4.1.1.15 | 749504.3.1866.peg | -
CEBALAOR: N-(D-1-carboxyethyl)-beta-alanine:NAD+ oxidoreductase(beta-alanine-forming) | beta-Alanopine + Water + Nicotinamide adenine dinucleotide <=> beta-alanine + proton + Nicotinamide adenine dinucleotide - reduced + Pyruvate | cytosol | - | HMPREF9507_RS06355 or WP_002386810.1 or WP_002355209.1 | -
NABALAAH: N-Acetyl-beta-alanine amidohydrolase | Water + N-Acetyl-beta-alanine <=> Acetate + beta-alanine | cytosol | - | WP_002386286.1 or HMPREF9507_RS18720 or HMPREF9507_RS07635 or WP_002357814.1 | -
BAMPPALDOX: Beta-Aminopropion Aldehyde:NAD+ Oxidoreductase | beta-Aminopropion aldehyde + Water + Nicotinamide adenine dinucleotide => beta-alanine + 2 proton + Nicotinamide adenine dinucleotide - reduced | cytosol | - | WP_002357511.1 or WP_002379222.1 | -

Genes: WP_002357511.1, WP_002379222.1, HMPREF9507_RS08295, WP_002381968.1, 749504.3.1866.peg, HMPREF9507_RS06355, WP_002386810.1, WP_002355209.1, WP_002386286.1, HMPREF9507_RS18720, HMPREF9507_RS07635, WP_002357814.1